Pyrimidine catabolism in an organism or community that the file does not name
Subsystem of ECOR31_model (tsuruubi/ECORMA), a genome-scale metabolic model of an organism or community that the file does not name. It holds 5 reactions and 3 genes.
The model file names no subsystems; reactions are grouped by the subsystem or pathway that their identifiers have in BiGG, VMH, KEGG or MetaCyc, so a group may be only a fragment of its pathway.

1. Dihydropyrimidinase (5,6-dihydrouracil) (DHPM1), EC 3.5.2.2
   5,6-dihydrouracil + H2O -> N-Carbamoyl-beta-alanine + H+  (cytosol)
   Genes: ECOR31_cds_3114

2. Dihydropyrimidinase (dihydrothymine) (DHPM2), EC 3.5.2.2
   5,6-Dihydrothymine + H2O -> 3-Ureidoisobutyrate + H+  (cytosol)
   Genes: ECOR31_cds_3114

3. Beta-ureidopropionase (D-3-amino-isobutanoate forming) (BUP2)
   3-Ureidoisobutyrate + H2O + 2 H+ -> D-3-Amino-isobutanoate + CO2 + Ammonium  (cytosol)
   Genes: ECOR31_cds_1879

4. Dihydrouracil dehydrogenase (NADP) (DURAD), EC 1.3.1.2
   5,6-dihydrouracil + Nicotinamide adenine dinucleotide phosphate <-> H+ + Nicotinamide adenine dinucleotide phosphate - reduced + Uracil  (cytosol)
   Genes: ECOR31_cds_3478

5. Dihydrothymin dehydrogenase (NADP) (DURAD2), EC 1.3.1.2
   5,6-Dihydrothymine + Nicotinamide adenine dinucleotide phosphate <-> H+ + Nicotinamide adenine dinucleotide phosphate - reduced + Thymine  (cytosol)
   Genes: ECOR31_cds_3478